One subsystem of MYb416 (Mvgnu/glyclact), a genome-scale metabolic model of an organism or community that the file does not name: 369 reactions and 292 genes (part 3 of 3).
The model file names no subsystems; reactions are grouped by the subsystem or pathway that their identifiers have in BiGG, VMH, KEGG or MetaCyc, so a group may be only a fragment of its pathway.

reaction | equation | compartment | EC | gene rule | PMID
Phosphatidylglycerophosphate transport via ABC system (n-C14:0, periplasm) | ATP [cytosol] + H2O [cytosol] + Phosphatidylglycerophosphate (ditetradecanoyl, n-C14:0) [cytosol] → ADP [cytosol] + H+ [cytosol] + Phosphatidylglycerophosphate (ditetradecanoyl, n-C14:0) [periplasm] + Phosphate [cytosol] | several | - | DNICLGPH_01986 or DNICLGPH_02444 | -
Phosphatidylglycerophosphate transport via ABC system (n-C14:1, periplasm) | ATP [cytosol] + H2O [cytosol] + Phosphatidylglycerophosphate (ditetradec-7-enoyl, n-C14:1) [cytosol] → ADP [cytosol] + H+ [cytosol] + Phosphatidylglycerophosphate (ditetradec-7-enoyl, n-C14:1) [periplasm] + Phosphate [cytosol] | several | - | DNICLGPH_01986 or DNICLGPH_02444 | -
Phosphatidylglycerophosphate transport via ABC system (n-C16:0, periplasm) | ATP [cytosol] + H2O [cytosol] + Phosphatidylglycerophosphate (dihexadecanoyl, n-C16:0) [cytosol] → ADP [cytosol] + H+ [cytosol] + Phosphatidylglycerophosphate (dihexadecanoyl, n-C16:0) [periplasm] + Phosphate [cytosol] | several | - | DNICLGPH_01986 or DNICLGPH_02444 | -
Phosphatidylglycerophosphate transport via ABC system (n-C16:1, periplasm) | ATP [cytosol] + H2O [cytosol] + Phosphatidylglycerophosphate (dihexadec-9-enoyl, n-C16:1) [cytosol] → ADP [cytosol] + H+ [cytosol] + Phosphatidylglycerophosphate (dihexadec-9-enoyl, n-C16:1) [periplasm] + Phosphate [cytosol] | several | - | DNICLGPH_01986 or DNICLGPH_02444 | -
Phosphatidylglycerophosphate transport via ABC system (n-C18:0, periplasm) | ATP [cytosol] + H2O [cytosol] + Phosphatidylglycerophosphate (dioctadecanoyl, n-C18:0) [cytosol] → ADP [cytosol] + H+ [cytosol] + Phosphatidylglycerophosphate (dioctadecanoyl, n-C18:0) [periplasm] + Phosphate [cytosol] | several | - | DNICLGPH_01986 or DNICLGPH_02444 | -
Phosphatidylglycerophosphate transport via ABC system (n-C18:1, periplasm) | ATP [cytosol] + H2O [cytosol] + Phosphatidylglycerophosphate (dioctadec-11-enoyl, n-C18:1) [cytosol] → ADP [cytosol] + H+ [cytosol] + Phosphatidylglycerophosphate (dioctadec-11-enoyl, n-C18:1) [periplasm] + Phosphate [cytosol] | several | - | DNICLGPH_01986 or DNICLGPH_02444 | -
Pantothenate sodium symporter (periplasm) | Sodium [periplasm] + (R)-Pantothenate [periplasm] → Sodium [cytosol] + (R)-Pantothenate [cytosol] | several | - | DNICLGPH_04999 or DNICLGPH_05564 | -
Na+/Propionate symporter (periplasm) | Sodium [periplasm] + Propionate (n-C3:0) [periplasm] → Sodium [cytosol] + Propionate (n-C3:0) [cytosol] | several | - | DNICLGPH_03684 | -
3-phenylpropionate transport via proton symport, reversible (periplasm) | H+ [periplasm] + Phenylpropanoate [periplasm] → H+ [cytosol] + Phenylpropanoate [cytosol] | several | - | DNICLGPH_04361 | -
Pyrrolo quinoline quinone transport inner membrane | Reduced pyrroloquinoline-quinone [cytosol] ⇌ Reduced pyrroloquinoline-quinone [periplasm] | several | - | - | -
Pyrrolo quinoline quinone transport inner membrane | Pyrroloquinoline-quinone [cytosol] ⇌ Pyrroloquinoline-quinone [periplasm] | several | - | - | -
L-Prolinylglycine (Pro-Gly) transport via ABC system (periplasm) | ATP [cytosol] + H2O [cytosol] + L-Prolinylglycine [periplasm] → ADP [cytosol] + H+ [cytosol] + Phosphate [cytosol] + L-Prolinylglycine [cytosol] | several | - | (DNICLGPH_01892 and DNICLGPH_01893 and DNICLGPH_02303 and DNICLGPH_03276) or (DNICLGPH_01544 and DNICLGPH_01545 and DNICLGPH_01546 and DNICLGPH_01547 and DNICLGPH_01548) or (DNICLGPH_01892 and DNICLGPH_01893 and DNICLGPH_02303 and DNICLGPH_02305 and DNICLGPH_03276) | -
L-proline transport via ABC system (periplasm) | ATP [cytosol] + H2O [cytosol] + L-Proline [periplasm] → ADP [cytosol] + H+ [cytosol] + Phosphate [cytosol] + L-Proline [cytosol] | several | - | DNICLGPH_01518 or (DNICLGPH_01373 and DNICLGPH_01374) or (DNICLGPH_01372 and DNICLGPH_01373 and DNICLGPH_01374) or (DNICLGPH_03160 and DNICLGPH_03161 and DNICLGPH_03162) or (DNICLGPH_03160 and DNICLGPH_03162 and DNICLGPH_03163) or (DNICLGPH_05569 and DNICLGPH_05570 and DNICLGPH_05571 and DNICLGPH_05572) | -
L-proline reversible transport via proton symport (periplasm) | H+ [periplasm] + L-Proline [periplasm] → H+ [cytosol] + L-Proline [cytosol] | several | - | DNICLGPH_00412 or DNICLGPH_01933 or DNICLGPH_04875 | -
Na+/Proline-L symporter (periplasm) | Sodium [periplasm] + L-Proline [periplasm] → Sodium [cytosol] + L-Proline [cytosol] | several | - | DNICLGPH_03684 | -
Pseudouridine transport via permease | Pseudouridine [periplasm] → Pseudouridine [cytosol] | several | - | - | -
Putrescine transport via ABC system (periplasm) | ATP [cytosol] + H2O [cytosol] + Putrescine [periplasm] → ADP [cytosol] + H+ [cytosol] + Phosphate [cytosol] + Putrescine [cytosol] | several | 3.6.3.31 | DNICLGPH_00082 or DNICLGPH_04090 or (DNICLGPH_00082 and DNICLGPH_03392) or (DNICLGPH_00082 and DNICLGPH_03391 and DNICLGPH_03392) or (DNICLGPH_00082 and DNICLGPH_04093 and DNICLGPH_04094 and DNICLGPH_04095) or (DNICLGPH_02393 and DNICLGPH_02394 and DNICLGPH_02395 and DNICLGPH_02396) | -
Putrescine/ornithine antiporter (periplasm) | Ornithine [cytosol] + Putrescine [periplasm] ⇌ Ornithine [periplasm] + Putrescine [cytosol] | several | - | - | -
Arginine/ornithine antiporter (periplasm) | L-Arginine [periplasm] + Ornithine [cytosol] ⇌ L-Arginine [cytosol] + Ornithine [periplasm] | several | - | DNICLGPH_05138 | -
L-arginine transport out via proton antiport (cytoplasm to periplasm) | L-Arginine [cytosol] + H+ [periplasm] → L-Arginine [periplasm] + H+ [cytosol] | several | - | DNICLGPH_01807 | -
L-arginine transport via ABC system (periplasm) | L-Arginine [periplasm] + ATP [cytosol] + H2O [cytosol] → ADP [cytosol] + L-Arginine [cytosol] + H+ [cytosol] + Phosphate [cytosol] | several | 3.6.3.21 | (DNICLGPH_00626 and DNICLGPH_01846) or (DNICLGPH_04100 and DNICLGPH_04101 and DNICLGPH_04102) or (DNICLGPH_02403 and DNICLGPH_02404 and DNICLGPH_02405 and DNICLGPH_02406) or (DNICLGPH_04100 and DNICLGPH_04101 and DNICLGPH_04102 and DNICLGPH_04103) or (DNICLGPH_05569 and DNICLGPH_05570 and DNICLGPH_05571 and DNICLGPH_05572) or (DNICLGPH_02402 and DNICLGPH_02403 and DNICLGPH_02404 and DNICLGPH_02405 and DNICLGPH_02406) | -
Ornithine transport via ABC system (periplasm) | ATP [cytosol] + H2O [cytosol] + Ornithine [periplasm] → ADP [cytosol] + H+ [cytosol] + Ornithine [cytosol] + Phosphate [cytosol] | several | 3.6.3.21 | (DNICLGPH_01845 and DNICLGPH_01846) or (DNICLGPH_04100 and DNICLGPH_04101 and DNICLGPH_04102) or (DNICLGPH_04100 and DNICLGPH_04101 and DNICLGPH_04102 and DNICLGPH_04103) | -
Putrescine transport in via proton symport | H+ [periplasm] + Putrescine [periplasm] → H+ [cytosol] + Putrescine [cytosol] | several | - | DNICLGPH_00422 or DNICLGPH_03887 | -
Pyridoxamine import | Pyridoxamine [periplasm] → Pyridoxamine [cytosol] | several | - | - | -
Pyridoxine import | Pyridoxine [periplasm] → Pyridoxine [cytosol] | several | - | - | -
Pyridoxal import | Pyridoxal [periplasm] → Pyridoxal [cytosol] | several | - | - | -
Pyruvate reversible transport via proton symport (periplasm) | H+ [periplasm] + Pyruvate [periplasm] → H+ [cytosol] + Pyruvate [cytosol] | several | - | - | -
P methyltoluene passive diffusion | P-methyltoluene [periplasm] → P-methyltoluene [cytosol] | several | - | - | -
Quinate transport (periplasm) | Quinate [periplasm] ⇌ Quinate [cytosol] | several | - | - | -
D-ribose transport via ABC system (periplasm) | ATP [cytosol] + H2O [cytosol] + D-Ribose [periplasm] → ADP [cytosol] + H+ [cytosol] + Phosphate [cytosol] + D-Ribose [cytosol] | several | 3.6.3.17 | DNICLGPH_02750 or DNICLGPH_03011 or (DNICLGPH_03849 and DNICLGPH_03853) or (DNICLGPH_01652 and DNICLGPH_03134 and DNICLGPH_04131) or (DNICLGPH_03131 and DNICLGPH_03133 and DNICLGPH_03134) or (DNICLGPH_03131 and DNICLGPH_03134 and DNICLGPH_03135) or (DNICLGPH_01392 and DNICLGPH_01393 and DNICLGPH_01394 and DNICLGPH_01395) or (DNICLGPH_01395 and DNICLGPH_02113 and DNICLGPH_03009 and DNICLGPH_03847) or (DNICLGPH_03131 and DNICLGPH_03133 and DNICLGPH_03134 and DNICLGPH_03135) | -
L-rhamnose transport via proton symport (periplasm) | H+ [periplasm] + L-Rhamnose [periplasm] → H+ [cytosol] + L-Rhamnose [cytosol] | several | - | DNICLGPH_05098 | -
Salmochelin S4 transport via ABC system periplasm | ATP [cytosol] + H2O [cytosol] + Salmochelin-S4 [cytosol] → ADP [cytosol] + H+ [cytosol] + Phosphate [cytosol] + Salmochelin-S4 [periplasm] | several | - | DNICLGPH_04034 | -
Salmochelin SX facilitated transport periplasm | Salmochelin-SX [periplasm] ⇌ Salmochelin-SX [cytosol] | several | - | - | -
Shikimate transport in via proton symport (periplasm) | H+ [periplasm] + Shikimate [periplasm] → H+ [cytosol] + Shikimate [cytosol] | several | - | DNICLGPH_04792 | -
Sulfite transport via ABC system (periplasm) | ATP [cytosol] + H2O [cytosol] + Sulfite [periplasm] → ADP [cytosol] + H+ [cytosol] + Phosphate [cytosol] + Sulfite [cytosol] | several | - | DNICLGPH_00082 or DNICLGPH_03456 | -
Sulfoacetate transport via ABC system (periplasm) | ATP [cytosol] + H2O [cytosol] + Sulfoacetate [periplasm] → ADP [cytosol] + H+ [cytosol] + Phosphate [cytosol] + Sulfoacetate [cytosol] | several | - | DNICLGPH_02466 or DNICLGPH_02930 or DNICLGPH_03457 or (DNICLGPH_02463 and DNICLGPH_02466) or (DNICLGPH_02464 and DNICLGPH_02466) or (DNICLGPH_02463 and DNICLGPH_02464 and DNICLGPH_02466) or (DNICLGPH_02463 and DNICLGPH_02464 and DNICLGPH_05100) | -
Taurine transport via ABC system (periplasm) | ATP [cytosol] + H2O [cytosol] + Taurine [periplasm] → ADP [cytosol] + H+ [cytosol] + Phosphate [cytosol] + Taurine [cytosol] | several | 3.6.3.36 | DNICLGPH_02930 or DNICLGPH_03457 or (DNICLGPH_02463 and DNICLGPH_02464 and DNICLGPH_05100) or (DNICLGPH_04466 and DNICLGPH_04467 and DNICLGPH_04468) | -
Thiocyanate transport via diffusion  periplasm to periplasm | Thiocyanate [periplasm] ⇌ Thiocyanate [cytosol] | several | - | none (spontaneous) | -
Thymidine transport in via proton symport (periplasm) | H+ [periplasm] + Thymidine [periplasm] → H+ [cytosol] + Thymidine [cytosol] | several | - | DNICLGPH_03464 or DNICLGPH_04219 | -
Thiamine transport via ABC system (periplasm) | ATP [cytosol] + H2O [cytosol] + Thiamin [periplasm] → ADP [cytosol] + H+ [cytosol] + Phosphate [cytosol] + Thiamin [cytosol] | several | - | DNICLGPH_04918 and DNICLGPH_04919 and DNICLGPH_04920 | -
Thymine transport out via proton antiport (periplasm) | H+ [periplasm] + Thymine [cytosol] → H+ [cytosol] + Thymine [periplasm] | several | - | - | -
Trinitrotoluene transport via diffusion  periplasm to cytosol  irreversible | 2 4 6 Trinitrotoluene [periplasm] → 2 4 6 Trinitrotoluene [cytosol] | several | - | - | -
Tetracycline transport | H+ [periplasm] + Tetracycline [periplasm] → H+ [cytosol] + Tetracycline [cytosol] | several | - | - | -
Uric acid transporter | H+ [periplasm] + Urate [periplasm] → H+ [cytosol] + Urate [cytosol] | several | - | - | -
Urea transport via facilitate diffusion (periplasm) | Urea [periplasm] ⇌ Urea [cytosol] | several | - | DNICLGPH_01205 | -
Uridine transport in via proton symport (periplasm) | H+ [periplasm] + Uridine [periplasm] → H+ [cytosol] + Uridine [cytosol] | several | - | DNICLGPH_03464 or DNICLGPH_04219 | -
Xanthine transport in via proton symport (periplasm) | H+ [periplasm] + Xanthine [periplasm] → H+ [cytosol] + Xanthine [cytosol] | several | - | DNICLGPH_01282 | -
Xanthine reversible transport (periplasm) | Xanthine [periplasm] ⇌ Xanthine [cytosol] | several | - | - | -
Xanthosine transport via proton symport (periplasm) | H+ [periplasm] + Xanthosine [periplasm] → H+ [cytosol] + Xanthosine [cytosol] | several | - | DNICLGPH_03464 | -
L-xylulose transport in via proton symport (periplasm) | H+ [periplasm] + L-Xylulose [periplasm] → H+ [cytosol] + L-Xylulose [cytosol] | several | - | - | -
D-xylose transport via ABC system (periplasm) | ATP [cytosol] + H2O [cytosol] + D-Xylose [periplasm] → ADP [cytosol] + H+ [cytosol] + Phosphate [cytosol] + D-Xylose [cytosol] | several | - | DNICLGPH_03011 | -
D-xylose transport in via proton symport (periplasm) | H+ [periplasm] + D-Xylose [periplasm] → H+ [cytosol] + D-Xylose [cytosol] | several | - | DNICLGPH_01591 or DNICLGPH_03655 | -
Zinc transport out via antiport (periplasm) | H+ [periplasm] + Potassium [periplasm] + Zinc [cytosol] → H+ [cytosol] + Potassium [cytosol] + Zinc [periplasm] | several | - | DNICLGPH_04267 | -
4-hydroxybenzoate transport out via antiporter | 4-Hydroxybenzoate [cytosol] + H+ [periplasm] → 4-Hydroxybenzoate [periplasm] + H+ [cytosol] | several | - | DNICLGPH_05545 and DNICLGPH_05546 | -
UHBZ1t LPAREN pp RPAREN | 4-Hydroxybenzoate [periplasm] + H+ [periplasm] → 4-Hydroxybenzoate [cytosol] + H+ [cytosol] | several | - | DNICLGPH_05127 | -
L-alanine transport via ABC system (periplasm) | L-Alanine [periplasm] + ATP [cytosol] + H2O [cytosol] → ADP [cytosol] + L-Alanine [cytosol] + H+ [cytosol] + Phosphate [cytosol] | several | - | (DNICLGPH_00370 and DNICLGPH_00371 and DNICLGPH_00372 and DNICLGPH_00374) or (DNICLGPH_00370 and DNICLGPH_00371 and DNICLGPH_00372 and DNICLGPH_00373 and DNICLGPH_00374) | -
L-alanine export via facilited diffusion | L-Alanine [cytosol] → L-Alanine [periplasm] | several | - | - | -
L-alanine transport in via proton symport (periplasm) | L-Alanine [periplasm] + H+ [periplasm] → L-Alanine [cytosol] + H+ [cytosol] | several | - | DNICLGPH_02516 | -
L-arabinose transport via ABC system (periplasm) | L-Arabinose [periplasm] + ATP [cytosol] + H2O [cytosol] → ADP [cytosol] + L-Arabinose [cytosol] + H+ [cytosol] + Phosphate [cytosol] | several | 3.6.3.17 | DNICLGPH_03140 and DNICLGPH_03141 and DNICLGPH_03142 | -
L-arabinose transport via proton antiport (periplasm) | L-Arabinose [cytosol] + H+ [periplasm] → L-Arabinose [periplasm] + H+ [cytosol] | several | - | DNICLGPH_01022 or DNICLGPH_03305 | -
Lysine/Cadaverine antiporter (periplasm) | 1,5-Diaminopentane [cytosol] + H+ [periplasm] + L-Lysine [periplasm] → 1,5-Diaminopentane [periplasm] + H+ [cytosol] + L-Lysine [cytosol] | several | - | - | -
L-lysine transport out via proton antiport (cytoplasm to periplasm) | H+ [periplasm] + L-Lysine [cytosol] → H+ [cytosol] + L-Lysine [periplasm] | several | - | DNICLGPH_00686 or DNICLGPH_01807 or DNICLGPH_01870 | -
L-lysine transport via ABC system (periplasm) | ATP [cytosol] + H2O [cytosol] + L-Lysine [periplasm] → ADP [cytosol] + H+ [cytosol] + L-Lysine [cytosol] + Phosphate [cytosol] | several | 3.6.3.21 | DNICLGPH_03861 or (DNICLGPH_00626 and DNICLGPH_01846) or (DNICLGPH_01845 and DNICLGPH_01846) or (DNICLGPH_04100 and DNICLGPH_04101 and DNICLGPH_04102) or (DNICLGPH_04100 and DNICLGPH_04101 and DNICLGPH_04102 and DNICLGPH_04103) | -
L-lysine transport in via proton symport (periplasm) | H+ [periplasm] + L-Lysine [periplasm] → H+ [cytosol] + L-Lysine [cytosol] | several | - | DNICLGPH_03990 | -
Citrate transport out via proton antiport (periplasm) | Citrate [cytosol] + H+ [periplasm] → Citrate [periplasm] + H+ [cytosol] | several | - | - | -
Citrate proton symport periplasm | Citrate [periplasm] + H+ [periplasm] → Citrate [cytosol] + H+ [cytosol] | several | - | DNICLGPH_05113 or DNICLGPH_05342 | -
Citrate transport periplasm | Citrate [periplasm] → Citrate [cytosol] | several | - | DNICLGPH_04116 and DNICLGPH_04117 and DNICLGPH_04118 | -
D-carnitine transport via ABC system (periplasm) | ATP [cytosol] + D-Carnitine [periplasm] + H2O [cytosol] → ADP [cytosol] + D-Carnitine [cytosol] + H+ [cytosol] + Phosphate [cytosol] | several | - | (DNICLGPH_01373 and DNICLGPH_01374) or (DNICLGPH_01372 and DNICLGPH_01373 and DNICLGPH_01374) | -
L-carnitine/D-carnitine antiporter (periplasm) | D-Carnitine [cytosol] + L-Carnitine [periplasm] → D-Carnitine [periplasm] + L-Carnitine [cytosol] | several | - | - | -
D-carnitine outward transport (H+ antiport) | D-Carnitine [periplasm] + H+ [periplasm] → D-Carnitine [cytosol] + H+ [cytosol] | several | - | DNICLGPH_00412 or DNICLGPH_04875 | -
L-cysteine export via ABC system (cytoplasm to periplasm) | ATP [cytosol] + L-Cysteine [cytosol] + H2O [cytosol] → ADP [cytosol] + L-Cysteine [periplasm] + H+ [cytosol] + Phosphate [cytosol] | several | 3.6.3.21 | DNICLGPH_02425 and DNICLGPH_02426 | -
L-cysteine uptake via ABC system (periplasm) | ATP [cytosol] + L-Cysteine [periplasm] + H2O [cytosol] → ADP [cytosol] + L-Cysteine [cytosol] + H+ [cytosol] + Phosphate [cytosol] | several | 3.6.3.21 | (DNICLGPH_00618 and DNICLGPH_02071 and DNICLGPH_04026) or (DNICLGPH_00625 and DNICLGPH_00946 and DNICLGPH_02071) | -
L-cysteine export via facilitated transport | L-Cysteine [cytosol] → L-Cysteine [periplasm] | several | - | DNICLGPH_00643 or DNICLGPH_03667 or DNICLGPH_04470 | -
D-arabinose transport via ABC system (periplasm) | D Arabinose [periplasm] + ATP [cytosol] + H2O [cytosol] → ADP [cytosol] + D Arabinose [cytosol] + H+ [cytosol] + Phosphate [cytosol] | several | - | DNICLGPH_03140 and DNICLGPH_03141 and DNICLGPH_03142 | -
D-arabinose transport via proton antiport (periplasm) | D Arabinose [cytosol] + H+ [periplasm] → D Arabinose [periplasm] + H+ [cytosol] | several | - | DNICLGPH_03305 | -
Iron (II) transport via ABC system (GTP) (periplasm) | Fe2+ [periplasm] + GTP [cytosol] + H2O [cytosol] → Fe2+ [cytosol] + GDP [cytosol] + H+ [cytosol] + Phosphate [cytosol] | several | - | DNICLGPH_02964 or DNICLGPH_04340 | -
Iron(II) transport out via antiport (periplasm) | Fe2+ [cytosol] + H+ [periplasm] + Potassium [periplasm] → Fe2+ [periplasm] + H+ [cytosol] + Potassium [cytosol] | several | - | DNICLGPH_04267 | -
Formate transport via proton symport (uptake only, periplasm) | Formate [periplasm] + H+ [periplasm] → Formate [cytosol] + H+ [cytosol] | several | - | DNICLGPH_02436 | -
Formate transport via diffusion (cytoplasm to periplasm) | Formate [cytosol] → Formate [periplasm] | several | - | DNICLGPH_02436 | -
Oxalate:Formate antiporter (periplasm) | Formate [cytosol] + Oxalate [periplasm] ⇌ Formate [periplasm] + Oxalate [cytosol] | several | - | DNICLGPH_04200 | -
Glycine betaine transport via ABC system (periplasm) | ATP [cytosol] + Glycine betaine [periplasm] + H2O [cytosol] → ADP [cytosol] + Glycine betaine [cytosol] + H+ [cytosol] + Phosphate [cytosol] | several | - | DNICLGPH_02123 or (DNICLGPH_01372 and DNICLGPH_01373 and DNICLGPH_01374) or (DNICLGPH_03160 and DNICLGPH_03161 and DNICLGPH_03162) or (DNICLGPH_03160 and DNICLGPH_03162 and DNICLGPH_03163) | -
Glycine betaine transport via proton antiport (periplasm) | Glycine betaine [cytosol] + H+ [periplasm] → Glycine betaine [periplasm] + H+ [cytosol] | several | - | - | -
Glycine betaine transport via proton symport (periplasm) | Glycine betaine [periplasm] + H+ [periplasm] → Glycine betaine [cytosol] + H+ [cytosol] | several | - | DNICLGPH_00412 | -
Glycine transport in via proton symport (periplasm) | Glycine [periplasm] + H+ [periplasm] → Glycine [cytosol] + H+ [cytosol] | several | - | DNICLGPH_02516 | -
Glycine transport via facillitated diffusion | Glycine [cytosol] ⇌ Glycine [periplasm] | several | - | DNICLGPH_01205 | -
Guanosine transport in via proton symport (periplasm) | Guanosine [periplasm] + H+ [periplasm] → Guanosine [cytosol] + H+ [cytosol] | several | - | DNICLGPH_03464 | -
Guanosine transport out via proton antiport (periplasm) | Guanosine [cytosol] + H+ [periplasm] → Guanosine [periplasm] + H+ [cytosol] | several | - | DNICLGPH_03824 | -
Glutathione export via ABC system (cytoplasm to periplasm) | ATP [cytosol] + Reduced glutathione [cytosol] + H2O [cytosol] → ADP [cytosol] + Reduced glutathione [periplasm] + H+ [cytosol] + Phosphate [cytosol] | several | - | DNICLGPH_01987 or (DNICLGPH_02425 and DNICLGPH_02426) | -
Reduced glutathione via ABC system (periplasm) | ATP [cytosol] + Reduced glutathione [periplasm] + H2O [cytosol] → ADP [cytosol] + Reduced glutathione [cytosol] + H+ [cytosol] + Phosphate [cytosol] | several | - | DNICLGPH_02371 and DNICLGPH_02372 and DNICLGPH_02373 and DNICLGPH_02374 | -
L-isoleucine transport via ABC system (periplasm) | ATP [cytosol] + H2O [cytosol] + L-Isoleucine [periplasm] → ADP [cytosol] + H+ [cytosol] + L-Isoleucine [cytosol] + Phosphate [cytosol] | several | - | DNICLGPH_01680 or (DNICLGPH_00370 and DNICLGPH_00371 and DNICLGPH_00372 and DNICLGPH_00374) or (DNICLGPH_05569 and DNICLGPH_05570 and DNICLGPH_05571 and DNICLGPH_05572) or (DNICLGPH_00370 and DNICLGPH_00371 and DNICLGPH_00372 and DNICLGPH_00373 and DNICLGPH_00374) | -
L-isoleucine transport out via proton antiport (periplasm) | H+ [periplasm] + L-Isoleucine [cytosol] → H+ [cytosol] + L-Isoleucine [periplasm] | several | - | - | -
L-isoleucine reversible transport via proton symport (periplasm) | H+ [periplasm] + L-Isoleucine [periplasm] → H+ [cytosol] + L-Isoleucine [cytosol] | several | - | DNICLGPH_01932 | -
Inosine transport in via proton symport (periplasm) | H+ [periplasm] + Inosine [periplasm] → H+ [cytosol] + Inosine [cytosol] | several | - | DNICLGPH_03464 or DNICLGPH_04219 | -
Inosine transport out via proton antiport (perisplasm) | H+ [periplasm] + Inosine [cytosol] → H+ [cytosol] + Inosine [periplasm] | several | - | DNICLGPH_03824 | -
Lactose transport via proton aniport (periplasm) | H+ [periplasm] + Lactose [cytosol] → H+ [cytosol] + Lactose [periplasm] | several | - | DNICLGPH_01022 or DNICLGPH_03305 or DNICLGPH_03997 or DNICLGPH_04923 | -
Lactose transport via proton symport (periplasm) | H+ [periplasm] + Lactose [periplasm] → H+ [cytosol] + Lactose [cytosol] | several | - | DNICLGPH_03764 or DNICLGPH_05402 | -
L-leucine transport via ABC system (periplasm) | ATP [cytosol] + H2O [cytosol] + L-Leucine [periplasm] → ADP [cytosol] + H+ [cytosol] + L-Leucine [cytosol] + Phosphate [cytosol] | several | - | DNICLGPH_01680 or (DNICLGPH_00370 and DNICLGPH_00371 and DNICLGPH_00372 and DNICLGPH_00373) or (DNICLGPH_00370 and DNICLGPH_00371 and DNICLGPH_00372 and DNICLGPH_00374) or (DNICLGPH_05569 and DNICLGPH_05570 and DNICLGPH_05571 and DNICLGPH_05572) or (DNICLGPH_00370 and DNICLGPH_00371 and DNICLGPH_00372 and DNICLGPH_00373 and DNICLGPH_00374) | -
L-leucine transport out via proton antiport (periplasm) | H+ [periplasm] + L-Leucine [cytosol] → H+ [cytosol] + L-Leucine [periplasm] | several | - | DNICLGPH_03491 | -
L-leucine reversible transport via proton symport (periplasm) | H+ [periplasm] + L-Leucine [periplasm] → H+ [cytosol] + L-Leucine [cytosol] | several | - | DNICLGPH_01932 | -
Melibiose transport in via symport (periplasm) | H+ [periplasm] + Melibiose [periplasm] → H+ [cytosol] + Melibiose [cytosol] | several | - | DNICLGPH_02697 or DNICLGPH_05402 | -
Melibiose transport in via antiport (periplasm) | H+ [periplasm] + Melibiose [cytosol] → H+ [cytosol] + Melibiose [periplasm] | several | - | DNICLGPH_01022 or DNICLGPH_03305 | -
L-methionine transport via ABC system (periplasm) | ATP [cytosol] + H2O [cytosol] + L-Methionine [periplasm] → ADP [cytosol] + H+ [cytosol] + L-Methionine [cytosol] + Phosphate [cytosol] | several | - | (DNICLGPH_03315 and DNICLGPH_03316) or (DNICLGPH_05083 and DNICLGPH_05085) or (DNICLGPH_05084 and DNICLGPH_05085) or (DNICLGPH_03314 and DNICLGPH_03315 and DNICLGPH_03316) or (DNICLGPH_05083 and DNICLGPH_05084 and DNICLGPH_05085) or (DNICLGPH_05569 and DNICLGPH_05570 and DNICLGPH_05571 and DNICLGPH_05572) | -
L-methionine tranport out via proton antiport (periplasm) | H+ [periplasm] + L-Methionine [cytosol] → H+ [cytosol] + L-Methionine [periplasm] | several | - | DNICLGPH_03491 | -
Manganese transport in via permease (no H+) | Manganese [cytosol] → Manganese [periplasm] | several | - | DNICLGPH_01581 | -
Manganese (Mn+2) transport in via proton symport (periplasm) | H+ [periplasm] + Manganese [periplasm] → H+ [cytosol] + Manganese [cytosol] | several | - | DNICLGPH_01997 or DNICLGPH_04218 | -
Protoheme transport via ABC system  periplasm to cytosol | ATP [cytosol] + H2O [cytosol] + Protoheme [periplasm] → ADP [cytosol] + H+ [cytosol] + Protoheme [cytosol] + Phosphate [cytosol] | several | - | DNICLGPH_03054 and DNICLGPH_03055 and DNICLGPH_03057 and DNICLGPH_04766 | -
Protoheme transport via ABC system (periplasm) | ATP [cytosol] + H2O [cytosol] + Protoheme [cytosol] → ADP [cytosol] + H+ [cytosol] + Protoheme [periplasm] + Phosphate [cytosol] | several | 3.6.3.41 | DNICLGPH_04180 or (DNICLGPH_04180 and DNICLGPH_04181 and DNICLGPH_04182) or (DNICLGPH_04178 and DNICLGPH_04179 and DNICLGPH_04180 and DNICLGPH_04181 and DNICLGPH_04182) | -
L-phenylalanine reversible transport via proton symport (periplasm) | H+ [periplasm] + L-Phenylalanine [periplasm] → H+ [cytosol] + L-Phenylalanine [cytosol] | several | - | DNICLGPH_01353 or DNICLGPH_01697 or DNICLGPH_02296 or DNICLGPH_04972 | -
L-phenylalanine transport out (periplasm) | L-Phenylalanine [cytosol] → L-Phenylalanine [periplasm] | several | - | DNICLGPH_01697 | -
L-serine reversible transport via proton symport (periplasm) | H+ [periplasm] + L-Serine [periplasm] → H+ [cytosol] + L-Serine [cytosol] | several | - | DNICLGPH_02380 | -
L-serine export via facilitated transport | L-Serine [cytosol] → L-Serine [periplasm] | several | - | DNICLGPH_03667 | -
L-serine via sodium symport (periplasm) | Sodium [periplasm] + L-Serine [periplasm] → Sodium [cytosol] + L-Serine [cytosol] | several | - | DNICLGPH_04722 | -
Spermidine transport via ABC system (periplasm) | ATP [cytosol] + H2O [cytosol] + Spermidine [periplasm] → ADP [cytosol] + H+ [cytosol] + Phosphate [cytosol] + Spermidine [cytosol] | several | 3.6.3.31 | DNICLGPH_00082 or (DNICLGPH_00082 and DNICLGPH_03392) or (DNICLGPH_00082 and DNICLGPH_03391 and DNICLGPH_03392) or (DNICLGPH_00082 and DNICLGPH_04093 and DNICLGPH_04094 and DNICLGPH_04095) | -
Spermidine transport out via proton antiport (periplasm) | H+ [periplasm] + Spermidine [cytosol] → H+ [cytosol] + Spermidine [periplasm] | several | - | DNICLGPH_01701 and DNICLGPH_01702 | -
L-threonine transport via ABC system (periplasm) | ATP [cytosol] + H2O [cytosol] + L-Threonine [periplasm] → ADP [cytosol] + H+ [cytosol] + Phosphate [cytosol] + L-Threonine [cytosol] | several | - | (DNICLGPH_00370 and DNICLGPH_00371 and DNICLGPH_00372 and DNICLGPH_00374) or (DNICLGPH_00370 and DNICLGPH_00371 and DNICLGPH_00372 and DNICLGPH_00373 and DNICLGPH_00374) | -
L-threonine efflux transport via proton antiport (periplasm) | H+ [periplasm] + L-Threonine [cytosol] → H+ [cytosol] + L-Threonine [periplasm] | several | - | DNICLGPH_01424 or DNICLGPH_02356 or DNICLGPH_04904 or DNICLGPH_05437 | -
L-threonine  via sodium symport (periplasm) | Sodium [periplasm] + L-Threonine [periplasm] → Sodium [cytosol] + L-Threonine [cytosol] | several | - | DNICLGPH_04722 | -
L-tryptophan reversible transport via proton symport (periplasm) | H+ [periplasm] + L-Tryptophan [periplasm] → H+ [cytosol] + L-Tryptophan [cytosol] | several | - | DNICLGPH_01353 or DNICLGPH_01697 or DNICLGPH_02187 or DNICLGPH_02296 or DNICLGPH_04972 | -
L-tryptophan transport out (periplasm) | L-Tryptophan [cytosol] → L-Tryptophan [periplasm] | several | - | DNICLGPH_01697 | -
L-tyrosine reversible transport via proton symport (periplasm) | H+ [periplasm] + L-Tyrosine [periplasm] → H+ [cytosol] + L-Tyrosine [cytosol] | several | - | DNICLGPH_01353 or DNICLGPH_01697 or DNICLGPH_02296 or DNICLGPH_04972 | -
L-tyrosine transport out (periplasm) | L-Tyrosine [cytosol] → L-Tyrosine [periplasm] | several | - | DNICLGPH_01697 | -
Uracil transport in via proton symport (periplasm) | H+ [periplasm] + Uracil [periplasm] → H+ [cytosol] + Uracil [cytosol] | several | - | DNICLGPH_02508 or DNICLGPH_04298 | -
Uracil export via facillitated diffusion (periplasm) | Uracil [cytosol] → Uracil [periplasm] | several | - | - | -
L-valine transport via ABC system (periplasm) | ATP [cytosol] + H2O [cytosol] + L-Valine [periplasm] → ADP [cytosol] + H+ [cytosol] + Phosphate [cytosol] + L-Valine [cytosol] | several | - | DNICLGPH_01680 or (DNICLGPH_00370 and DNICLGPH_00371 and DNICLGPH_00372 and DNICLGPH_00374) or (DNICLGPH_05569 and DNICLGPH_05570 and DNICLGPH_05571 and DNICLGPH_05572) or (DNICLGPH_00370 and DNICLGPH_00371 and DNICLGPH_00372 and DNICLGPH_00373 and DNICLGPH_00374) | -
L-valine transport out via proton antiport (periplasm) | H+ [periplasm] + L-Valine [cytosol] → H+ [cytosol] + L-Valine [periplasm] | several | - | DNICLGPH_01370 | -
L-valine reversible transport via proton symport (periplasm) | H+ [periplasm] + L-Valine [periplasm] → H+ [cytosol] + L-Valine [cytosol] | several | - | DNICLGPH_00377 or DNICLGPH_01370 or DNICLGPH_01932 | -

Subsystem: Transport, Inner Membrane